model_pulcherrima_curado_C4a_todas (saranicolesousa/S4WC): Phenylalanine, tyrosine and tryptophan biosynthesis
Organism: an organism or community that the file does not name
16 reactions and 12 genes.
The model file names no subsystems; reactions are grouped by the subsystem or pathway that their identifiers have in BiGG, VMH, KEGG or MetaCyc, so a group may be only a fragment of its pathway.

- NAD(1-) + (-)-quinate <-> 3-dehydroquinate + H+ + NADH(2-) in the cytosol. L-quinate:NAD+ 3-oxidoreductase (1.1.1.24|1.1.1.282), encoded by QBM86305.1 or QBM85731.1 or QBM88207.1.
- 3-dehydroquinate -> 3-dehydroshikimate + H2O in the cytosol. 3-Dehydroquinate hydro-lyase (4.2.1.10), encoded by QBM87955.1.
- 3-dehydroshikimate + 2 H+ + NADPH(4-) -> NADP(3-) + shikimate in the cytosol. Shikimate:NADP+ 3-oxidoreductase (1.1.1.25|1.1.1.282), encoded by QBM86305.1 or QBM85731.1 or QBM88207.1.
- NADP(3-) + (1s,4s)-prephenate(2-) -> 3-(4-hydroxyphenyl)pyruvate + CO2 + NADPH(4-) in the cytosol. Prephenate:NADP+ oxidoreductase(decarboxylating) (1.3.1.13), encoded by QBM90179.1.
- ATP(4-) + shikimate -> ADP(3-) + 2 H+ + shikimate 5-phosphate(3-) in the cytosol. ATP:shikimate 3-phosphotransferase (2.7.1.71), encoded by QBM87955.1.
- phosphonatoenolpyruvate + shikimate 5-phosphate(3-) -> 5-O-(1-carboxylatovinyl)-3-phosphonatoshikimate + phosphate in the cytosol. Phosphoenolpyruvate:3-phosphoshikimate 5-O-(1-carboxyvinyl)-transferase (2.5.1.19), encoded by QBM87955.1.
- 5-O-(1-carboxylatovinyl)-3-phosphonatoshikimate -> chorismate(2-) + phosphate in the cytosol. 5-O-(1-Carboxyvinyl)-3-phosphoshikimate phosphate-lyase (chorismate-forming) (4.2.3.5), encoded by QBM90619.1.
- chorismate(2-) + L-glutamine zwitterion -> anthranilate + L-glutamate + H+ + pyruvate in the cytosol. Chorismate pyruvate-lyase (amino-accepting) (4.1.3.27), encoded by QBM86526.1.
- anthranilate + 5-O-phosphonato-alpha-D-ribofuranosyl diphosphate(5-) -> diphosphate(3-) + N-(5-phosphonato-beta-D-ribosyl)anthranilate in the cytosol. N-(5-Phospho-D-ribosyl)anthranilate:pyrophosphate phosphoribosyl-transferase (2.4.2.18), encoded by QBM86886.1.
- N-(5-phosphonato-beta-D-ribosyl)anthranilate -> 1-(2-carboxylatophenylamino)-1-deoxy-D-ribulose 5-phosphate(3-) in the cytosol. N-(5-Phospho-D-ribosyl)anthranilate ketol-isomerase (5.3.1.24), encoded by QBM87160.1.
- 1-(2-carboxylatophenylamino)-1-deoxy-D-ribulose 5-phosphate(3-) + H+ -> (1S,2R)-1-C-(indol-3-yl)glycerol 3-phosphate(2-) + CO2 + H2O in the cytosol. 1-(2-Carboxyphenylamino)-1-deoxy-D-ribulose-5-phosphate carboxy-lyase(cyclizing) (4.1.1.48), encoded by QBM87160.1.
- chorismate(2-) + ammonium -> anthranilate + H2O + H+ + pyruvate in the cytosol. chorismate pyruvate-lyase (amino-accepting anthranilate-forming) (4.1.3.27), encoded by QBM86526.1.
- chorismate(2-) -> (1s,4s)-prephenate(2-) in the cytosol. Chorismate pyruvatemutase (5.4.99.5), encoded by QBM87858.1.
- H+ + (1s,4s)-prephenate(2-) -> CO2 + H2O + keto-phenylpyruvate in the cytosol. prephenate hydro-lyase (decarboxylating phenylpyruvate-forming) (4.2.1.51|4.2.1.91), encoded by QBM85718.1.
- D-erythrose 4-phosphate(2-) + H2O + phosphonatoenolpyruvate -> 2-dehydro-3-deoxy-D-arabino-heptonate 7-phosphate + phosphate in the cytosol. Phosphoenolpyruvate:D-erythrose-4-phosphate C-(1-carboxyvinyl)transferase (phosphate hydrolysing. 2-carboxy-2-oxoethyl-forming) (2.5.1.54), encoded by QBM87647.1.
- 2-dehydro-3-deoxy-D-arabino-heptonate 7-phosphate -> 3-dehydroquinate + phosphate in the cytosol. 2-Dehydro-3-deoxy-D-arabino-heptonate 7-phosphate phosphate-lyase (cyclyzing) (4.2.3.4), encoded by QBM87955.1.